Pathway: Biosynthesis of various plant secondary metabolites - Streptomyces sp. 769
KEGG pathway stre00999
Organism: Streptomyces sp. 769 (Prokaryotes > Bacteria > Actinomycetota > Streptomyces)
Genes are placed on KEGG's reference pathway by orthology. The organism may not use every step.
Class: Metabolism > Biosynthesis of other secondary metabolites

Reactions
L-Methionine => S-Adenosyl-L-methionine. Orthophosphate + Diphosphate + S-Adenosyl-L-methionine <=> ATP + L-Methionine + H2O (R00177, EC 2.5.1.6). Catalysed by S-adenosylmethionine synthetase: GZL_07223.
cis-beta-D-Glucosyl-2-hydroxycinnamate => cis-2-Hydroxycinnamate. cis-beta-D-Glucosyl-2-hydroxycinnamate + H2O <=> cis-2-Hydroxycinnamate + D-Glucose (R04998, EC 3.2.1.21). Catalysed by beta-glucosidase: GZL_06093, GZL_03699, GZL_01716; beta-glucosidase: GZL_05871.
